Pathway: Glycolysis / Gluconeogenesis - Nocardioides sp. LMS-CY
KEGG pathway nocl00010
Organism: Nocardioides sp. LMS-CY (Prokaryotes > Bacteria > Actinomycetota > Nocardioides)
The steps and any description are KEGG's general ones. This genome's genes are matched to them by orthology.
Only part of this genome's gene assignments is listed here.
Class: Metabolism > Carbohydrate metabolism

Glycolysis is the process of converting glucose into pyruvate and generating small amounts of ATP (energy) and NADH (reducing power). It is a central pathway that produces important precursor metabolites: six-carbon compounds of glucose-6P and fructose-6P and three-carbon compounds of glycerone-P, glyceraldehyde-3P, glycerate-3P, phosphoenolpyruvate, and pyruvate. Acetyl-CoA, another important precursor metabolite, is produced by oxidative decarboxylation of pyruvate. When the enzyme genes of this pathway are examined in completely sequenced genomes, the reaction steps of three-carbon compounds from glycerone-P to pyruvate form a conserved core module, which is found in almost all organisms and which sometimes contains operon structures in bacterial genomes. Gluconeogenesis is a synthesis pathway of glucose from noncarbohydrate precursors. It is essentially a reversal of glycolysis with minor variations of alternative paths.

## Gluconeogenesis, oxaloacetate => fructose-6P (module M00003, complete in this genome)
(1) Oxaloacetate => Phosphoenolpyruvate. GTP + Oxaloacetate <=> GDP + Phosphoenolpyruvate + CO2 (R00431, EC 4.1.1.32). Catalysed by phosphoenolpyruvate carboxykinase (GTP): KM427_01900, KM427_10350. Alternatively: ITP + Oxaloacetate <=> IDP + Phosphoenolpyruvate + CO2 (R00726, EC 4.1.1.32). Catalysed by phosphoenolpyruvate carboxykinase (GTP): KM427_01900, KM427_10350.
(2) Phosphoenolpyruvate <=> 2-Phospho-D-glycerate. 2-Phospho-D-glycerate <=> Phosphoenolpyruvate + H2O (R00658, EC 4.2.1.11). Catalysed by enolase 1/2/3: eno (KM427_21120).
(3) 2-Phospho-D-glycerate <=> 3-Phospho-D-glycerate. Reaction R01518.
(4) 3-Phospho-D-glycerate <=> 3-Phospho-D-glyceroyl phosphate. Reaction R01512.
(5) 3-Phospho-D-glyceroyl phosphate <=> D-Glyceraldehyde 3-phosphate. D-Glyceraldehyde 3-phosphate + Orthophosphate + NAD+ <=> 3-Phospho-D-glyceroyl phosphate + NADH + H+ (R01061, EC 1.2.1.12). Catalysed by glyceraldehyde 3-phosphate dehydrogenase (phosphorylating): gap (KM427_13915).
(6) D-Glyceraldehyde 3-phosphate <=> Glycerone phosphate (R01015, EC 5.3.1.1). Catalysed by triosephosphate isomerase (TIM): tpiA (KM427_13905).
(7) Glycerone phosphate + D-Glyceraldehyde 3-phosphate <=> D-Fructose 1,6-bisphosphate. D-Fructose 1,6-bisphosphate <=> Glycerone phosphate + D-Glyceraldehyde 3-phosphate (R01068, EC 4.1.2.13). Catalysed by fructose-bisphosphate aldolase, class II: fbaA (KM427_23510).
(8) D-Fructose 1,6-bisphosphate => D-Fructose 6-phosphate. D-Fructose 1,6-bisphosphate + H2O <=> D-Fructose 6-phosphate + Orthophosphate (R00762, EC 3.1.3.11). Catalysed by fructose-1,6-bisphosphatase II: glpX (KM427_20305).

## Glycolysis (Embden-Meyerhof pathway), glucose => pyruvate (module M00001, complete in this genome)
(1) alpha-D-Glucose => alpha-D-Glucose 6-phosphate. Reaction R01786 or R02189 or R09085.
(2) alpha-D-Glucose 6-phosphate <=> D-Fructose 6-phosphate (R13199, EC 5.3.1.9). Catalysed by glucose-6-phosphate isomerase: pgi (KM427_13860).
(3) D-Fructose 6-phosphate => D-Fructose 1,6-bisphosphate. ATP + D-Fructose 6-phosphate <=> ADP + D-Fructose 1,6-bisphosphate (R00756, EC 2.7.1.11). Catalysed by ATP-dependent phosphofructokinase / diphosphate-dependent phosphofructokinase: KM427_23250.
(4) D-Fructose 1,6-bisphosphate <=> Glycerone phosphate + D-Glyceraldehyde 3-phosphate. Reaction R01068 (fbaA), as in step 7 of module M00003.
(5) Glycerone phosphate <=> D-Glyceraldehyde 3-phosphate. Reaction R01015 (tpiA), as in step 6 of module M00003.
(6) D-Glyceraldehyde 3-phosphate <=> 3-Phospho-D-glyceroyl phosphate. Reaction R01061 (gap), as in step 5 of module M00003.
(7) 3-Phospho-D-glyceroyl phosphate <=> 3-Phospho-D-glycerate. Reaction R01512.
(8) 3-Phospho-D-glycerate <=> 2-Phospho-D-glycerate. Reaction R01518.
(9) 2-Phospho-D-glycerate <=> Phosphoenolpyruvate. Reaction R00658 (eno), as in step 2 of module M00003.
(10) Phosphoenolpyruvate => Pyruvate. ATP + Pyruvate <=> ADP + Phosphoenolpyruvate (R00200, EC 2.7.1.40). Catalysed by pyruvate kinase: pyk (KM427_11305).

## Further reactions
- Pyruvate <=> Acetyl-CoA. 2 Reduced ferredoxin + Acetyl-CoA + CO2 + 2 H+ <=> 2 Oxidized ferredoxin + Pyruvate + CoA (R01196, EC 1.2.7.11). Catalysed by 2-oxoglutarate/2-oxoacid ferredoxin oxidoreductase subunit beta: KM427_20490.
- [Dihydrolipoyllysine-residue acetyltransferase] S-acetyldihydrolipoyllysine <=> Acetyl-CoA + Enzyme N6-(dihydrolipoyl)lysine. Acetyl-CoA + Enzyme N6-(dihydrolipoyl)lysine <=> CoA + [Dihydrolipoyllysine-residue acetyltransferase] S-acetyldihydrolipoyllysine (R02569, EC 2.3.1.12). Catalysed by pyruvate dehydrogenase E2 component (dihydrolipoyllysine-residue acetyltransferase): KM427_15365.
- Enzyme N6-(dihydrolipoyl)lysine <=> Enzyme N6-(lipoyl)lysine. Enzyme N6-(dihydrolipoyl)lysine + NAD+ <=> Enzyme N6-(lipoyl)lysine + NADH + H+ (R07618, EC 1.8.1.4). Catalysed by dihydrolipoyl dehydrogenase: lpdA (KM427_15700), lpdA (KM427_15950), lpdA (KM427_19520).
- alpha-D-Glucose 6-phosphate <=> beta-D-Glucose 6-phosphate (R02739, EC 5.3.1.9). Catalysed by glucose-6-phosphate isomerase: pgi.
- alpha-D-Glucose 6-phosphate <=> beta-D-Fructose 6-phosphate (R02740, EC 5.3.1.9). Catalysed by glucose-6-phosphate isomerase: pgi.
- D-Fructose 6-phosphate <=> D-Fructose 1,6-bisphosphate. Diphosphate + D-Fructose 6-phosphate <=> Orthophosphate + D-Fructose 1,6-bisphosphate (R00764, EC 2.7.1.90). Catalysed by ATP-dependent phosphofructokinase / diphosphate-dependent phosphofructokinase: KM427_23250.
- Pyruvate <=> Phosphoenolpyruvate. ATP + Pyruvate + Orthophosphate <=> AMP + Phosphoenolpyruvate + Diphosphate (R00206, EC 2.7.9.1). Catalysed by pyruvate, orthophosphate dikinase: ppdK (KM427_03180).
- Acetate => Acetyl-CoA. ATP + Acetate + CoA <=> AMP + Diphosphate + Acetyl-CoA (R00235, EC 6.2.1.1). Catalysed by acetyl-CoA synthetase: acs (KM427_02805).
- Acetaldehyde <=> Acetate. Acetaldehyde + NAD+ + H2O <=> Acetate + NADH + H+ (R00710, EC 1.2.1.3). Catalysed by aldehyde dehydrogenase (NAD+): KM427_07545.
- D-Glucose 1-phosphate <=> alpha-D-Glucose 6-phosphate (R00959, EC 5.4.2.2). Catalysed by phosphoglucomutase: pgm (KM427_24045).

## Modules complete in this genome
- Glycolysis, core module involving three-carbon compounds (M00002)
- Gluconeogenesis, oxaloacetate => fructose-6P (M00003)
- Glycolysis (Embden-Meyerhof pathway), glucose => pyruvate (M00001)
